Path2Models BMID000000142252: Phenylpropanoid biosynthesis
Organism: Stenotrophomonas maltophilia D457
1 reaction and 4 genes.
The model assigns no subsystems; reactions are grouped by the KEGG pathway of their KEGG reaction, so a group may be only a fragment of its pathway. Arrows are two-way because the pipeline did not curate directions.

reaction | equation | compartment | EC | gene rule | PMID
MNXR942_i: beta-D-Glucosyl-2-coumarinate glucohydrolase | H2O + cis-beta-D-glucosyl-2-hydroxycinnamate <=> cis-2-coumarate + D-glucopyranose | intracellular | 3.2.1.21 | SMD_0379 or SMD_2232 or SMD_2237 or SMD_2554 | -